De Novo Triacylglycerol Biosynthesis TG(i-24:0/a-21:0/i-22:0) (SMP0042942, PW043846)

Organism: Homo sapiens
Category: Metabolic

Summary:
A triglyceride (TG, triacylglycerol, TAG, or triacylglyceride) is an ester derived from glycerol and three fatty acids. Triglycerides are the main constituents of body fat in humans and other animals, as well as vegetable fat. They are also present in the blood to enable the bidirectional transference of adipose fat and blood glucose from the liver, and are a major component of human skin oils. (Wikipedia) De novo biosynthesis of triglycerides is also known as the phosphatidic acid pathway, and it is mainly associated with the liver and adipose tissue. All membrane-localized enzymes are coloured dark green in the image. First, dihydroxyacetone phosphate (or glycerone phosphate) from glycolysis is used by the cytosolic enzyme glycerol-3-phosphate dehydrogenase [NAD(+)] to synthesize sn-glycerol 3-phosphate. Second, the mitochondrial outer membrane enzyme glycerol-3-phosphate acyltransferase esterifies an acyl-group to the sn-1 position of sn-glycerol 3-phosphate to form 1-acyl-sn-glycerol 3-phosphate (lysophosphatidic acid or LPA). The next three steps are localized to the endoplasmic reticulum membrane. The enzyme 1-acyl-sn-glycerol-3-phosphate acyltransferase converts LPA into phosphatidic acid (1,2-diacyl-sn-glycerol 3-phosphate) by esterifying an acyl-group to the sn-2 position of the glycerol backbone. Next, magnesium-dependent phosphatidate phosphatase catalyzes the conversion of phosphatidic acid into diacylglycerol. Last, the enzyme diacylglycerol O-acyltransferase synthesizes triacylglycerol from diacylglycerol and a fatty acyl-CoA.

Steps:
1. NADH + Dihydroxyacetone phosphate + Hydrogen Ion => NAD + Glycerol 3-phosphate; enzyme: Glycerol-3-phosphate dehydrogenase [NAD(+)], cytoplasmic (GPD1)
2. Isotetracosanoyl-CoA + Glycerol 3-phosphate => Coenzyme A + LPA(i-24:0/0:0); enzyme: Glycerol-3-phosphate acyltransferase 1, mitochondrial (GPAM)
3. Anteisoheneicosanoyl-CoA + LPA(i-24:0/0:0) => Coenzyme A + PA(i-24:0/a-21:0); enzyme: 1-acyl-sn-glycerol-3-phosphate acyltransferase alpha (AGPAT1)
4. PA(i-24:0/a-21:0) + Water => DG(i-24:0/a-21:0/0:0) + Phosphate; enzyme: Phosphatidate phosphatase LPIN1 (LPIN1)
5. DG(i-24:0/a-21:0/0:0) + Isodocosanoyl-CoA => Coenzyme A + TG(i-24:0/a-21:0/i-22:0); enzyme: Diacylglycerol O-acyltransferase 1 (DGAT1)

Linked pathways:
Glycolysis via Dihydroxyacetone phosphate

Proteins:
Glycerol-3-phosphate acyltransferase 1, mitochondrial (GPAM, Q9HCL2); Glycerol-3-phosphate dehydrogenase [NAD(+)], cytoplasmic (GPD1, P21695); 1-acyl-sn-glycerol-3-phosphate acyltransferase alpha (AGPAT1, Q99943); Diacylglycerol O-acyltransferase 1 (DGAT1, O75907); Phosphatidate phosphatase LPIN1 (LPIN1, Q14693)

Metabolites:
Anteisoheneicosanoyl-CoA; Coenzyme A; DG(i-24:0/a-21:0/0:0); Dihydroxyacetone phosphate; Glycerol 3-phosphate; Hydrogen Ion; Isodocosanoyl-CoA; Isotetracosanoyl-CoA; LPA(i-24:0/0:0); NAD; NADH; PA(i-24:0/a-21:0); Phosphate; TG(i-24:0/a-21:0/i-22:0); Water

References:
PMID 18238778, PMID 21873652, PMID 16214399, PMID 8944226, PMID 24549054, PMID 7772607, PMID 14702039, PMID 17974005